Organism: Homo sapiens
Category: Metabolic

Summary
A triglyceride (TG, triacylglycerol, TAG, or triacylglyceride) is an ester derived from glycerol and three fatty acids. Triglycerides are the main constituents of body fat in humans and other animals, as well as vegetable fat. They are also present in the blood to enable the bidirectional transference of adipose fat and blood glucose from the liver, and are a major component of human skin oils. (Wikipedia) De novo biosynthesis of triglycerides is also known as the phosphatidic acid pathway, and it is mainly associated with the liver and adipose tissue. All membrane-localized enzymes are coloured dark green in the image. First, dihydroxyacetone phosphate (or glycerone phosphate) from glycolysis is used by the cytosolic enzyme glycerol-3-phosphate dehydrogenase [NAD(+)] to synthesize sn-glycerol 3-phosphate. Second, the mitochondrial outer membrane enzyme glycerol-3-phosphate acyltransferase esterifies an acyl-group to the sn-1 position of sn-glycerol 3-phosphate to form 1-acyl-sn-glycerol 3-phosphate (lysophosphatidic acid or LPA). The next three steps are localized to the endoplasmic reticulum membrane. The enzyme 1-acyl-sn-glycerol-3-phosphate acyltransferase converts LPA into phosphatidic acid (1,2-diacyl-sn-glycerol 3-phosphate) by esterifying an acyl-group to the sn-2 position of the glycerol backbone. Next, magnesium-dependent phosphatidate phosphatase catalyzes the conversion of phosphatidic acid into diacylglycerol. Last, the enzyme diacylglycerol O-acyltransferase synthesizes triacylglycerol from diacylglycerol and a fatty acyl-CoA.

Proteins
1-acyl-sn-glycerol-3-phosphate acyltransferase alpha (AGPAT1, Q99943); Diacylglycerol O-acyltransferase 1 (DGAT1, O75907); Glycerol-3-phosphate acyltransferase 1, mitochondrial (GPAM, Q9HCL2); Glycerol-3-phosphate dehydrogenase [NAD(+)], cytoplasmic (GPD1, P21695); Phosphatidate phosphatase LPIN1 (LPIN1, Q14693)

Metabolites
Arachidonyl-CoA; Coenzyme A; DG(18:1(9Z)/20:4(5Z,8Z,11Z,14Z)/0:0); Dihydroxyacetone phosphate; Glycerol 3-phosphate; Hydrogen Ion; LPA(18:1(9Z)/0:0); Linoleoyl-CoA; NAD; NADH; Oleoyl-CoA; PA(18:1(9Z)/20:4(5Z,8Z,11Z,14Z)); Phosphate; TG(18:1(9Z)/20:4(5Z,8Z,11Z,14Z)/18:2(9Z,12Z)); Water

Reactions
1. NADH + Dihydroxyacetone phosphate + Hydrogen Ion => NAD + Glycerol 3-phosphate; enzyme: Glycerol-3-phosphate dehydrogenase [NAD(+)], cytoplasmic (GPD1)
2. Oleoyl-CoA + Glycerol 3-phosphate => Coenzyme A + LPA(18:1(9Z)/0:0); enzyme: Glycerol-3-phosphate acyltransferase 1, mitochondrial (GPAM)
3. LPA(18:1(9Z)/0:0) + Arachidonyl-CoA => Coenzyme A + PA(18:1(9Z)/20:4(5Z,8Z,11Z,14Z)); enzyme: 1-acyl-sn-glycerol-3-phosphate acyltransferase alpha (AGPAT1)
4. PA(18:1(9Z)/20:4(5Z,8Z,11Z,14Z)) + Water => DG(18:1(9Z)/20:4(5Z,8Z,11Z,14Z)/0:0) + Phosphate; enzyme: Phosphatidate phosphatase LPIN1 (LPIN1)
5. Linoleoyl-CoA + DG(18:1(9Z)/20:4(5Z,8Z,11Z,14Z)/0:0) => Coenzyme A + TG(18:1(9Z)/20:4(5Z,8Z,11Z,14Z)/18:2(9Z,12Z)); enzyme: Diacylglycerol O-acyltransferase 1 (DGAT1)

Linked pathways
Glycolysis via Dihydroxyacetone phosphate

References
PMID 18238778, PMID 21873652, PMID 16214399, PMID 8944226, PMID 24549054, PMID 7772607, PMID 14702039, PMID 17974005

Pathway: De Novo Triacylglycerol Biosynthesis TG(18:1(9Z)/20:4(5Z,8Z,11Z,14Z)/18:2(9Z,12Z)) (SMP0022402, PW023277)